One subsystem of EMBL GEMs Porphyromonas somerae DSM 23386, a genome-scale metabolic model of Porphyromonas somerae DSM 23386: 16 reactions and 8 genes.
The model file names no subsystems; reactions are grouped by the subsystem or pathway that their identifiers have in BiGG, VMH, KEGG or MetaCyc, so a group may be only a fragment of its pathway.

- Acetyl-CoA + L-Homoserine <-> CoA + O Acetyl L homoserine in the cytosol. Homoserine O trans acetylase (EC 2.3.1.31), encoded by WP_018029194.1 or WP_018029195.1.
- Hydrogen sulfide + O Acetyl L homoserine -> Acetate + H+ + L-Homocysteine in the cytosol. O acetylhomoserine  thiol  lyase (EC 2.5.1.49), encoded by WP_018029195.1.
- S-Adenosyl-L-homocysteine + H2O <-> Adenosine + L-Homocysteine in the cytosol. Adenosylhomocysteinase (EC 3.3.1.1), no gene assigned.
- 5-Methyltetrahydrofolate + L-Homocysteine -> H+ + L-Methionine + 5,6,7,8-Tetrahydrofolate in the cytosol. Methionine synthase (EC 2.1.1.13), encoded by WP_018027937.1 or glmS [WP_018029165_1].
- ATP + H2O + L-Methionine -> S-Adenosyl-L-methionine + Phosphate + Diphosphate in the cytosol. Methionine adenosyltransferase (EC 2.5.1.6), encoded by WP_018027804.1.
- S-Adenosyl-L-methionine + Cytosine <-> S-Adenosyl-L-homocysteine + H+ + 5-Methylcytosine in the cytosol. Cytosine 5 methyltransferase (EC 2.1.1.37), no gene assigned.
- H2O + L-Methionine -> 2-Oxobutanoate + Ammonium + Methanethiol in the cytosol. Methionine g lyase (EC 4.4.1.11), encoded by WP_018028135.1.
- Hydrogen peroxide + L-Methionine -> H2O + L-Methionine Sulfoxide in the cytosol. Methionine oxidation (spontaneous), spontaneous (no gene).
- L-Methionine Sulfoxide + Reduced thioredoxin -> H2O + L-Methionine + Oxidized thioredoxin in the cytosol. L-methionine-S-oxide reductase (EC 1.8.4.14), encoded by WP_051052302.1.
- Hydrogen peroxide + L-Methionine -> H2O + L-methionine-R-sulfoxide in the cytosol. Methionine oxidation 2 (spontaneous), spontaneous (no gene).
- L-methionine-R-sulfoxide + Reduced thioredoxin -> H2O + L-Methionine + Oxidized thioredoxin in the cytosol. L-methionine-R-sulfoxide reductase (EC 1.8.4.14), encoded by WP_051052302.1.
- 5-Methyltetrahydrofolate + L-Homocysteine -> L-Methionine + 5,6,7,8-Tetrahydrofolate in the cytosol. METS (EC 2.1.1.13), encoded by glmS [WP_018029165_1].
- L-Homoserine + Succinyl-CoA -> CoA + O-Succinyl-L-homoserine in the cytosol. Homoserine O-succinyltransferase (EC 2.3.1.46), no gene assigned.
- L-Cysteine + O-Succinyl-L-homoserine -> L-Cystathionine + H+ + Succinate in the cytosol. O-succinylhomoserine lyase (L-cysteine) (EC 2.5.1.48), encoded by WP_018029195.1.
- L-Cystathionine + H2O -> L-Homocysteine + Ammonium + Pyruvate in the cytosol. Cystathionine b-lyase (EC 4.4.1.8), encoded by WP_018028037.1.
- Hydrogen sulfide + O-Succinyl-L-homoserine -> H+ + L-Homocysteine + Succinate in the cytosol. O-succinylhomoserine lyase (H2S) (EC 2.5.1.48), encoded by WP_018029195.1.

Genes: WP_018029195.1, WP_018028037.1, WP_018029194.1, WP_018027804.1, WP_018028135.1, WP_018027937.1, glmS, WP_051052302.1

Subsystem: Methionine Metabolism